Pathway: Chloroalkane and chloroalkene degradation - Staphylococcus aureus subsp. aureus TW20 (MRSA)
KEGG pathway suw00625
Organism: Staphylococcus aureus subsp. aureus TW20 (MRSA) (Prokaryotes > Bacteria > Bacilli > Staphylococcus)
The steps and any description are KEGG's general ones. This genome's genes are matched to them by orthology.
Class: Metabolism > Xenobiotics biodegradation and metabolism

[Reactions]
Chloroacetaldehyde => Chloroacetic acid. Chloroacetaldehyde + NAD+ + H2O <=> Chloroacetic acid + NADH + H+ (R05286, EC 1.2.1.3). Catalysed by aldehyde dehydrogenase (NAD+): SATW20_01780, SATW20_22600.
trans-3-Chloro-2-propene-1-ol => trans-3-Chloroallyl aldehyde. trans-3-Chloro-2-propene-1-ol + NAD+ <=> trans-3-Chloroallyl aldehyde + NADH + H+ (R05233, EC 1.1.1.1). Catalysed by acetaldehyde dehydrogenase / alcohol dehydrogenase: adhE (SATW20_01590); alcohol dehydrogenase, propanol-preferring: adhA (SATW20_06820).
trans-3-Chloroallyl aldehyde => trans-3-Chloroacrylic acid. trans-3-Chloroallyl aldehyde + H2O <=> trans-3-Chloroacrylic acid + 2 H+ (R05237, EC 1.2.1.3). Catalysed by aldehyde dehydrogenase (NAD+): SATW20_01780, SATW20_22600.
cis-3-Chloro-2-propene-1-ol => cis-3-Chloroallyl aldehyde. cis-3-Chloro-2-propene-1-ol + NAD+ <=> cis-3-Chloroallyl aldehyde + NADH + H+ (R05234, EC 1.1.1.1). Catalysed by acetaldehyde dehydrogenase / alcohol dehydrogenase: adhE; alcohol dehydrogenase, propanol-preferring: adhA.
cis-3-Chloroallyl aldehyde => cis-3-Chloroacrylic acid. cis-3-Chloroallyl aldehyde + H2O <=> cis-3-Chloroacrylic acid + 2 H+ (R05238, EC 1.2.1.3). Catalysed by aldehyde dehydrogenase (NAD+): SATW20_01780, SATW20_22600.
